Synthesis and degradation of ketone bodies in Lactobacillus amylovorus (strain GRL 1112)
Subsystem of Path2Models BMID000000141700, a genome-scale metabolic model of Lactobacillus amylovorus (strain GRL 1112). It holds 3 reactions and 2 genes.
The model assigns no subsystems; reactions are grouped by the KEGG pathway of their KEGG reaction, so a group may be only a fragment of its pathway. Arrows are two-way because the pipeline did not curate directions.

1. Acetyl-CoA:acetyl-CoA C-acetyltransferase (MNXR341_i), EC 2.3.1.16, 2.3.1.9
   CoA + acetoacetyl-CoA(4-) <-> 2 acetyl-CoA(4-)  (intracellular)
   Genes: LA2_03240
   KEGG R00238

2. acetyl-CoA:acetoacetyl-CoA C-acetyltransferase (thioester-hydrolysing, carboxymethyl-forming) (MNXR2982_i), EC 2.3.3.10, 4.1.3.5
   H(+) + CoA + (3S)-3-hydroxy-3-methylglutaryl-CoA(5-) <-> acetoacetyl-CoA(4-) + H2O + acetyl-CoA(4-)  (intracellular)
   Genes: LA2_03250
   KEGG R01978

3. (S)-3-hydroxy-3-methylglutaryl-CoA acetoacetate-lyase (acetyl-CoA-forming) (MNXR2984_i), EC 4.1.3.4
   acetoacetate + acetyl-CoA(4-) <-> (3S)-3-hydroxy-3-methylglutaryl-CoA(5-)  (intracellular)
   KEGG R01360